2702.328 (emmamglass/Gardnerella_Pangenome): One carbon pool by folate
Organism: Gardnerella vaginalis
14 reactions and 9 genes.
The model file names no subsystems; reactions are grouped by the subsystem or pathway that their identifiers have in BiGG, VMH, KEGG or MetaCyc, so a group may be only a fragment of its pathway.
Identifiers like lpil:LIP_0154 are KEGG genes, often of other species, which seem to stand in for this genome's matching genes.

reaction | equation | compartment | EC | gene rule | PMID
5-Formyltetrahydrofolate Cyclo-Ligase | 5-Formyltetrahydrofolate + ATP -> ADP + Phosphate + 5-10-Methenyltetrahydrofolate | cytosol | 6.3.3.2 | lpil:LIP_0154 | -
N2-Formyl-N1-(5-phospho-D-ribosyl)glycinamide formyltransferase | N-Formyl-GAR + 2 H+ + Tetrahydrofolate <-> 5-10-Methenyltetrahydrofolate + H2O + GAR | cytosol | 2.1.2.2 | gvh:HMPREF9231_0696 | -
Methenyltetrahydrofolate Cyclohydrolase | H+ + 10-Formyltetrahydrofolate <-> H2O + 5-10-Methenyltetrahydrofolate | cytosol | 3.5.4.9 | gvg:HMPREF0421_20985 | -
Methylenetetrahydrofolate Dehydrogenase (Nadp+) | NADPH + 5-10-Methenyltetrahydrofolate <-> 5-10-Methylenetetrahydrofolate + NADP | cytosol | 1.5.1.5 | gvg:HMPREF0421_20985 | -
5-Methyltetrahydrofolate:Nad+ Oxidoreductase | NADH + H+ + 5-10-Methylenetetrahydrofolate <-> 5-Methyltetrahydrofolate + NAD | cytosol | 1.5.1.20 | gvh:HMPREF9231_0818 | -
5,10-methylenetetrahydrofolate reductase (FADH)-(NADP) | NADPH + H+ + 5-10-Methylenetetrahydrofolate <-> NADP + 5-Methyltetrahydrofolate | cytosol | 1.5.1.20 | gvh:HMPREF9231_0818 | -
5,6,7,8-Tetrahydrofolate:Nadp+ Oxidoreductase | 2 NADPH + Folate + 2 H+ <-> 2 NADP + Tetrahydrofolate | cytosol | 1.5.1.3 | gvg:HMPREF0421_20548 | -
5,6,7,8-tetrahydrofolate:NADP+ oxidoreductase | NADP + Tetrahydrofolate <-> NADPH + H+ + Dihydrofolate | cytosol | 1.5.1.3 | gvg:HMPREF0421_20548 | -
Dihydrofolate:NAD+ oxidoreductase | Dihydrofolate + NAD <-> NADH + H+ + Folate | cytosol | 1.5.1.3 | gvg:HMPREF0421_20548 | -
5,6,7,8-Tetrahydrofolate:NAD+ oxidoreductase | 2 NAD + Tetrahydrofolate <-> 2 NADH + 2 H+ + Folate | cytosol | 1.5.1.3 | gvg:HMPREF0421_20548 | -
Dihydrofolate:NADP+ oxidoreductase | NADP + Dihydrofolate <-> NADPH + H+ + Folate | cytosol | 1.5.1.3 | gvg:HMPREF0421_20548 | -
5,6,7,8-Tetrahydrofolate:NAD+ oxidoreductase | NADH + H+ + Dihydrofolate <-> NAD + Tetrahydrofolate | cytosol | 1.5.1.3 | gvg:HMPREF0421_20548 | -
Formate--Tetrahydrofolate Ligase | Formate + ATP + Tetrahydrofolate <-> ADP + Phosphate + 10-Formyltetrahydrofolate | cytosol | 6.3.4.3 | gvg:HMPREF0421_20275 | -
10-Formyltetrahydrofolate:L-methionyl-tRNA N-formyltransferase | 10-Formyltetrahydrofolate + L-Methionyl-tRNA <-> N-Formylmethionyl-tRNA + H+ + Tetrahydrofolate | cytosol | 2.1.2.9 | thep:DYI95_004580 or tmr:Tmar_0918 or gvh:HMPREF9231_0777 | -